A KEGG organism pathway
Organism: Thermohahella caldifontis (Prokaryotes > Bacteria > other Gammaproteobacteria > Thermohahella)
Derived from the reference map by orthology, which does not show that the pathway is active here.
Only part of this genome's gene assignments is listed here. (part 2 of 4)

Reaction sequence 15 (genes listed for only part of it):
2. Citrate <=> Isocitrate. Citrate <=> cis-Aconitate + H2O (R01325, EC 4.2.1.3). Catalysed by aconitate hydratase 2 / 2-methylisocitrate dehydratase: acnB. Then: Isocitrate <=> cis-Aconitate + H2O (R01900, EC 4.2.1.3). Catalysed by aconitate hydratase 2 / 2-methylisocitrate dehydratase: acnB. Alternatively: Citrate <=> Isocitrate (R01324, EC 4.2.1.3). Catalysed by aconitate hydratase 2 / 2-methylisocitrate dehydratase: acnB.
3. Isocitrate <=> 2-Oxoglutarate. Reaction R01899 then R00268 or R00267 or R00709.

Reaction sequence 16:
1. Octanoyl-[acp] <=> [Lipoyl-carrier protein E2]-N6-octanoyl-L-lysine. Octanoyl-[acp] + Lipoyl-carrier protein E2 <=> [Lipoyl-carrier protein E2]-N6-octanoyl-L-lysine + Acyl-carrier protein (R12427, EC 2.3.1.181). Catalysed by lipoyl(octanoyl) transferase: lipB (AAIA72_16575).
2. [Lipoyl-carrier protein E2]-N6-octanoyl-L-lysine <=> Enzyme N6-(dihydrolipoyl)lysine. [Lipoyl-carrier protein E2]-N6-octanoyl-L-lysine + [Fe-S] cluster scaffold protein carrying a [4Fe-4S]2+ cluster + 2 S-Adenosyl-L-methionine + 2 Reduced [2Fe-2S] ferredoxin + 8 H+ <=> Enzyme N6-(dihydrolipoyl)lysine + [Fe-S] cluster scaffold protein + 2 Hydrogen sulfide + 4 Fe2+ + 2 L-Methionine + 2 5'-Deoxyadenosine + 2 Oxidized [2Fe-2S] ferredoxin (R12423, EC 2.8.1.8). Catalysed by lipoyl synthase: lipA (AAIA72_16580).
3. From the substrate of step 1: Octanoyl-[acp] <=> [Glycine cleavage system H]-N6-octanoyl-L-lysine. Octanoyl-[acp] + Glycine cleavage system H <=> [Glycine cleavage system H]-N6-octanoyl-L-lysine + Acyl-carrier protein (R12428, EC 2.3.1.181). Catalysed by lipoyl(octanoyl) transferase: lipB.
4. [Glycine cleavage system H]-N6-octanoyl-L-lysine <=> Dihydrolipoylprotein. [Glycine cleavage system H]-N6-octanoyl-L-lysine + [Fe-S] cluster scaffold protein carrying a [4Fe-4S]2+ cluster + 2 S-Adenosyl-L-methionine + 2 Reduced [2Fe-2S] ferredoxin + 8 H+ <=> Dihydrolipoylprotein + [Fe-S] cluster scaffold protein + 2 Hydrogen sulfide + 4 Fe2+ + 2 L-Methionine + 2 5'-Deoxyadenosine + 2 Oxidized [2Fe-2S] ferredoxin (R12424, EC 2.8.1.8). Catalysed by lipoyl synthase: lipA.

Reaction sequence 17 (genes listed for only part of it):
1. UDP <=> dUDP. Reaction R02018.
2. dUDP <=> dUTP. ATP + dUDP <=> ADP + dUTP (R02331, EC 2.7.4.6). Catalysed by nucleoside-diphosphate kinase: ndk (AAIA72_05660).
3. dUTP <=> dUMP. dUTP + H2O <=> dUMP + Diphosphate (R02100, EC 3.6.1.23). Catalysed by dUTP diphosphatase: dut (AAIA72_15235).
4. dUMP <=> dTMP. Reaction R02101 or R06613.
5. dTMP <=> dTDP. ATP + dTMP <=> ADP + dTDP (R02094, EC 2.7.4.9). Catalysed by dTMP kinase: tmk (AAIA72_05415).
6. dTDP <=> dTTP. ATP + dTDP <=> ADP + dTTP (R02093, EC 2.7.4.6). Catalysed by nucleoside-diphosphate kinase: ndk.

Reaction sequence 18:
1. 3-Phospho-D-glycerate <=> 3-Phosphonooxypyruvate. 3-Phospho-D-glycerate + NAD+ <=> 3-Phosphonooxypyruvate + NADH + H+ (R01513, EC 1.1.1.95). Catalysed by D-3-phosphoglycerate dehydrogenase / 2-oxoglutarate reductase: serA (AAIA72_08290).
2. 3-Phosphonooxypyruvate <=> O-Phospho-L-serine. O-Phospho-L-serine + 2-Oxoglutarate <=> 3-Phosphonooxypyruvate + L-Glutamate (R04173, EC 2.6.1.52). Catalysed by phosphoserine aminotransferase: serC.
3. O-Phospho-L-serine <=> L-Serine. O-Phospho-L-serine + H2O <=> L-Serine + Orthophosphate (R00582, EC 3.1.3.3). Catalysed by phosphoserine phosphatase: serB (AAIA72_07230).

Reaction sequence 19 (genes listed for only part of it):
1. Chorismate <=> Anthranilate. Chorismate + Ammonia <=> Anthranilate + Pyruvate + H2O (R00985, EC 4.1.3.27). Catalysed by anthranilate synthase component I: trpE (AAIA72_14465). Alternatively: Chorismate + L-Glutamine <=> Anthranilate + Pyruvate + L-Glutamate (R00986, EC 4.1.3.27). Catalysed by anthranilate synthase component I: trpE.
2. Anthranilate <=> N-(5-Phospho-D-ribosyl)anthranilate. Reaction R01073.
3. N-(5-Phospho-D-ribosyl)anthranilate <=> 1-(2-Carboxyphenylamino)-1-deoxy-D-ribulose 5-phosphate. Reaction R03509.
4. 1-(2-Carboxyphenylamino)-1-deoxy-D-ribulose 5-phosphate <=> Indoleglycerol phosphate. Reaction R03508.
5. Indoleglycerol phosphate <=> L-Tryptophan. L-Serine + Indoleglycerol phosphate <=> L-Tryptophan + D-Glyceraldehyde 3-phosphate + H2O (R02722, EC 4.2.1.20). Catalysed by tryptophan synthase alpha chain: trpA (AAIA72_02620).

Reaction sequence 20:
1. Chorismate <=> Prephenate (R01715, EC 5.4.99.5). Catalysed by chorismate mutase / prephenate dehydratase: pheA (AAIA72_00830).
2. Prephenate <=> Phenylpyruvate. Prephenate <=> Phenylpyruvate + H2O + CO2 (R01373, EC 4.2.1.51). Catalysed by chorismate mutase / prephenate dehydratase: pheA.
3. Phenylpyruvate <=> L-Phenylalanine. L-Phenylalanine + 2-Oxoglutarate <=> Phenylpyruvate + L-Glutamate (R00694, EC 2.6.1.9). Catalysed by histidinol-phosphate aminotransferase: hisC.

Reaction sequence 21 (genes listed for only part of it):
1. beta-D-Glucose 6-phosphate <=> D-Glucono-1,5-lactone 6-phosphate. beta-D-Glucose 6-phosphate + NADP+ <=> D-Glucono-1,5-lactone 6-phosphate + NADPH + H+ (R02736, EC 1.1.1.363, 1.1.1.49). Catalysed by glucose-6-phosphate 1-dehydrogenase: zwf (AAIA72_10720).
2. D-Glucono-1,5-lactone 6-phosphate <=> 6-Phospho-D-gluconate. D-Glucono-1,5-lactone 6-phosphate + H2O <=> 6-Phospho-D-gluconate (R02035, EC 3.1.1.31). Catalysed by 6-phosphogluconolactonase: pgl (AAIA72_10715).
3. 6-Phospho-D-gluconate <=> 2-Dehydro-3-deoxy-6-phospho-D-gluconate. 6-Phospho-D-gluconate <=> 2-Dehydro-3-deoxy-6-phospho-D-gluconate + H2O (R02036, EC 4.2.1.12). Catalysed by phosphogluconate dehydratase: edd (AAIA72_10675).
4. 2-Dehydro-3-deoxy-6-phospho-D-gluconate <=> D-Glyceraldehyde 3-phosphate + Pyruvate. Reaction R05605.

Reaction sequence 22 (genes listed for only part of it):
1. Nitrate <=> Nitrite. Nitrite + Acceptor + H2O <=> Nitrate + Reduced acceptor (R00798, EC 1.7.99.-). Catalysed by nitrate reductase (cytochrome): napA (AAIA72_01080).
- Alternative to step 1: Nitrate <=> Nitrite. 2 Ferrocytochrome + Nitrate <=> 2 Ferricytochrome + Nitrite + H2O (R03071, EC 1.9.6.1). Catalysed by nitrate reductase (cytochrome): napA.
2. Nitrite <=> Nitric oxide. Reaction R00783 or R00785.
3. Nitric oxide <=> Nitrous oxide. Reaction R00294.
4. Nitrous oxide <=> Nitrogen. Nitrogen + 2 Ferricytochrome c + H2O <=> Nitrous oxide + 2 Ferrocytochrome c + 2 H+ (R02804, EC 1.7.2.4). Catalysed by nitrous-oxide reductase: nosZ (AAIA72_10215).

Reaction sequence 23 (genes listed for only part of it):
1. 3-Methyl-2-oxobutanoic acid + Acetyl-CoA <=> alpha-Isopropylmalate. Reaction R01213.
2. alpha-Isopropylmalate => (2R,3S)-3-Isopropylmalate. alpha-Isopropylmalate <=> 2-Isopropylmaleate + H2O (R03968, EC 4.2.1.33). Catalysed by 3-isopropylmalate/(R)-2-methylmalate dehydratase large subunit: leuC (AAIA72_02580); 3-isopropylmalate/(R)-2-methylmalate dehydratase small subunit: leuD (AAIA72_02585). Then: (2R,3S)-3-Isopropylmalate <=> 2-Isopropylmaleate + H2O (R04001, EC 4.2.1.33). Catalysed by 3-isopropylmalate/(R)-2-methylmalate dehydratase large subunit: leuC; 3-isopropylmalate/(R)-2-methylmalate dehydratase small subunit: leuD.
3. (2R,3S)-3-Isopropylmalate <=> 4-Methyl-2-oxopentanoate. (2R,3S)-3-Isopropylmalate + NAD+ <=> (2S)-2-Isopropyl-3-oxosuccinate + NADH + H+ (R04426, EC 1.1.1.85). Catalysed by 3-isopropylmalate dehydrogenase: leuB (AAIA72_02590). Then: 4-Methyl-2-oxopentanoate + CO2 <=> (2S)-2-Isopropyl-3-oxosuccinate (R01652). Non-enzymatic.

Reaction sequence 24 (genes listed for only part of it):
1. L-Arginine <=> N2-Succinyl-L-arginine. Reaction R00832.
2. N2-Succinyl-L-arginine <=> N2-Succinyl-L-ornithine. N2-Succinyl-L-arginine + 2 H2O <=> N2-Succinyl-L-ornithine + CO2 + 2 Ammonia (R04189, EC 3.5.3.23). Catalysed by succinylarginine dihydrolase: astB (AAIA72_04275).
3. N2-Succinyl-L-ornithine <=> N-Succinyl-L-glutamate 5-semialdehyde. Reaction R04217.
4. N-Succinyl-L-glutamate 5-semialdehyde <=> N-Succinyl-L-glutamate. N-Succinyl-L-glutamate 5-semialdehyde + NAD+ + H2O <=> N-Succinyl-L-glutamate + NADH + H+ (R05049, EC 1.2.1.71). Catalysed by succinylglutamic semialdehyde dehydrogenase: astD (AAIA72_04280).
5. N-Succinyl-L-glutamate <=> L-Glutamate. N-Succinyl-L-glutamate + H2O <=> L-Glutamate + Succinate (R00411, EC 3.5.1.96). Catalysed by succinylglutamate desuccinylase: AAIA72_01025.

Reaction sequence 25:
1. L-Serine <=> O-Acetyl-L-serine. L-Serine + Acetyl-CoA <=> O-Acetyl-L-serine + CoA (R00586, EC 2.3.1.30). Catalysed by serine O-acetyltransferase: cysE (AAIA72_05675).
2. O-Acetyl-L-serine + Hydrogen sulfide <=> L-Cysteine. O-Acetyl-L-serine + Hydrogen sulfide <=> L-Cysteine + Acetate (R00897, EC 2.5.1.47). Catalysed by cysteine synthase: AAIA72_07400.

Reaction sequence 26 (genes listed for only part of it):
1. D-Ribulose 5-phosphate <=> D-Arabinose 5-phosphate. Reaction R01530.
2. D-Arabinose 5-phosphate <=> 3-Deoxy-D-manno-octulosonate 8-phosphate. 3-Deoxy-D-manno-octulosonate 8-phosphate + Orthophosphate <=> Phosphoenolpyruvate + D-Arabinose 5-phosphate + H2O (R03254, EC 2.5.1.55). Catalysed by 2-dehydro-3-deoxyphosphooctonate aldolase (KDO 8-P synthase): kdsA (AAIA72_04595).
3. 3-Deoxy-D-manno-octulosonate 8-phosphate <=> 3-Deoxy-D-manno-octulosonate. Reaction R03350.
4. 3-Deoxy-D-manno-octulosonate <=> CMP-3-deoxy-D-manno-octulosonate. CTP + 3-Deoxy-D-manno-octulosonate <=> Diphosphate + CMP-3-deoxy-D-manno-octulosonate (R03351, EC 2.7.7.38). Catalysed by 3-deoxy-manno-octulosonate cytidylyltransferase (CMP-KDO synthetase): kdsB (AAIA72_04685).

Reaction sequence 27:
1. L-Proline <=> (S)-1-Pyrroline-5-carboxylate. L-Proline + Quinone <=> (S)-1-Pyrroline-5-carboxylate + Hydroquinone (R01253, EC 1.5.5.2). Catalysed by RHH-type transcriptional regulator, proline utilization regulon repressor / proline dehydrogenase / delta 1-pyrroline-5-carboxylate dehydrogenase: putA (AAIA72_12485).
2. (S)-1-Pyrroline-5-carboxylate <=> L-Glutamate 5-semialdehyde. L-Glutamate 5-semialdehyde <=> (S)-1-Pyrroline-5-carboxylate + H2O (R03314). Non-enzymatic.
3. L-Glutamate 5-semialdehyde <=> L-Glutamate. L-Glutamate 5-semialdehyde + NADP+ + H2O <=> L-Glutamate + NADPH + H+ (R13148, EC 1.2.1.88). Catalysed by RHH-type transcriptional regulator, proline utilization regulon repressor / proline dehydrogenase / delta 1-pyrroline-5-carboxylate dehydrogenase: putA.

Reaction sequence 28 (genes listed for only part of it):
1. GTP <=> Formamidopyrimidine nucleoside triphosphate. GTP + H2O <=> Formamidopyrimidine nucleoside triphosphate (R00428, EC 3.5.4.16). Catalysed by GTP cyclohydrolase IA: folE (AAIA72_12865).
2. Formamidopyrimidine nucleoside triphosphate <=> 2,5-Diaminopyrimidine nucleoside triphosphate. Formamidopyrimidine nucleoside triphosphate + H2O <=> 2,5-Diaminopyrimidine nucleoside triphosphate + Formate (R05046, EC 3.5.4.16). Catalysed by GTP cyclohydrolase IA: folE.
3. 2,5-Diaminopyrimidine nucleoside triphosphate <=> 2,5-Diamino-6-(5'-triphosphoryl-3',4'-trihydroxy-2'-oxopentyl)-amino-4-oxopyrimidine (R05048, EC 3.5.4.16). Catalysed by GTP cyclohydrolase IA: folE.
4. 2,5-Diamino-6-(5'-triphosphoryl-3',4'-trihydroxy-2'-oxopentyl)-amino-4-oxopyrimidine <=> 7,8-Dihydroneopterin 3'-triphosphate. 7,8-Dihydroneopterin 3'-triphosphate + H2O <=> 2,5-Diamino-6-(5'-triphosphoryl-3',4'-trihydroxy-2'-oxopentyl)-amino-4-oxopyrimidine (R04639, EC 3.5.4.16). Catalysed by GTP cyclohydrolase IA: folE.
5. 7,8-Dihydroneopterin 3'-triphosphate <=> Dihydroneopterin phosphate. Reaction R04638.
6. Dihydroneopterin phosphate <=> 7,8-Dihydroneopterin. Reaction R04621.
7. 7,8-Dihydroneopterin <=> 6-(Hydroxymethyl)-7,8-dihydropterin. 7,8-Dihydroneopterin <=> Glycolaldehyde + 6-(Hydroxymethyl)-7,8-dihydropterin (R03504, EC 4.1.2.25). Catalysed by 7,8-dihydroneopterin aldolase/epimerase/oxygenase: folB (AAIA72_13825).
8. 6-(Hydroxymethyl)-7,8-dihydropterin <=> 6-Hydroxymethyl-7,8-dihydropterin diphosphate. ATP + 6-(Hydroxymethyl)-7,8-dihydropterin <=> AMP + 6-Hydroxymethyl-7,8-dihydropterin diphosphate (R03503, EC 2.7.6.3). Catalysed by 2-amino-4-hydroxy-6-hydroxymethyldihydropteridine diphosphokinase: folK (AAIA72_13830), folK (AAIA72_13850).
9. From the product of step 7: 6-(Hydroxymethyl)-7,8-dihydropterin <=> Dihydropteroate. 6-(Hydroxymethyl)-7,8-dihydropterin + 4-Aminobenzoate <=> Dihydropteroate + H2O (R03066, EC 2.5.1.15). Catalysed by dihydropteroate synthase: folP (AAIA72_15990).
10. From the product of step 8: 6-Hydroxymethyl-7,8-dihydropterin diphosphate <=> Dihydropteroate. 6-Hydroxymethyl-7,8-dihydropterin diphosphate + 4-Aminobenzoate <=> Diphosphate + Dihydropteroate (R03067, EC 2.5.1.15). Catalysed by dihydropteroate synthase: folP.
11. Dihydropteroate <=> Dihydrofolate. Reaction R02237.
12. Dihydrofolate <=> Tetrahydrofolate. Tetrahydrofolate + NAD+ <=> Dihydrofolate + NADH + H+ (R00936, EC 1.5.1.3). Catalysed by dihydrofolate reductase: folA (AAIA72_00300). Alternatively: Tetrahydrofolate + NADP+ <=> Dihydrofolate + NADPH + H+ (R00939, EC 1.5.1.3). Catalysed by dihydrofolate reductase: folA.

Reaction sequence 29 (genes listed for only part of it):
1. beta-D-Glucose 6-phosphate <=> D-Glucono-1,5-lactone 6-phosphate. Reaction R02736 (zwf), as in step 1 of reaction sequence 21. Alternatively: beta-D-Glucose 6-phosphate + NAD+ <=> D-Glucono-1,5-lactone 6-phosphate + NADH + H+ (R10907, EC 1.1.1.363). Catalysed by glucose-6-phosphate 1-dehydrogenase: zwf.
2. D-Glucono-1,5-lactone 6-phosphate <=> 6-Phospho-D-gluconate. Reaction R02035 (pgl), as in step 2 of reaction sequence 21.
3. 6-Phospho-D-gluconate <=> D-Ribulose 5-phosphate. Reaction R01528 or R10221.
4. D-Ribulose 5-phosphate <=> D-Xylulose 5-phosphate. Reaction R01529 (rpe), as in step 4 of reaction sequence 13.
5. From the product of step 3: D-Ribulose 5-phosphate <=> D-Ribose 5-phosphate. Reaction R01056 (rpiA), as in step 5 of reaction sequence 13.
6. D-Ribose 5-phosphate + D-Xylulose 5-phosphate <=> Sedoheptulose 7-phosphate + D-Glyceraldehyde 3-phosphate. Reaction R01641 (tkt), as in step 3 of reaction sequence 13.
7. Sedoheptulose 7-phosphate + D-Glyceraldehyde 3-phosphate <=> D-Erythrose 4-phosphate + D-Fructose 6-phosphate. Reaction R08575 (tal), as in step 2 of reaction sequence 13.
8. D-Erythrose 4-phosphate + D-Xylulose 5-phosphate <=> D-Fructose 6-phosphate + D-Glyceraldehyde 3-phosphate. Reaction R01067 (tkt), as in step 1 of reaction sequence 13.
9. D-Fructose 6-phosphate <=> alpha-D-Glucose 6-phosphate. Reaction R13199 (pgi), as in step 2 of reaction sequence 6.
10. alpha-D-Glucose 6-phosphate <=> beta-D-Glucose 6-phosphate (R02739, EC 5.3.1.9). Catalysed by glucose-6-phosphate isomerase: pgi.

Reaction sequence 30 (genes listed for only part of it):
1. 5-Phospho-alpha-D-ribose 1-diphosphate + L-Glutamine <=> 5-Phosphoribosylamine. 5-Phosphoribosylamine + Diphosphate + L-Glutamate <=> L-Glutamine + 5-Phospho-alpha-D-ribose 1-diphosphate + H2O (R01072, EC 2.4.2.14). Catalysed by amidophosphoribosyltransferase: purF (AAIA72_02645).
2. 5-Phosphoribosylamine <=> 5'-Phosphoribosylglycinamide. ATP + 5-Phosphoribosylamine + Glycine <=> ADP + Orthophosphate + 5'-Phosphoribosylglycinamide (R04144, EC 6.3.4.13). Catalysed by phosphoribosylamine---glycine ligase: purD (AAIA72_14810).
3. 5'-Phosphoribosylglycinamide <=> 5'-Phosphoribosyl-N-formylglycinamide. 10-Formyltetrahydrofolate + 5'-Phosphoribosylglycinamide <=> Tetrahydrofolate + 5'-Phosphoribosyl-N-formylglycinamide (R04325, EC 2.1.2.2). Catalysed by phosphoribosylglycinamide formyltransferase 1: purN (AAIA72_05800).
4. 5'-Phosphoribosyl-N-formylglycinamide <=> 2-(Formamido)-N1-(5'-phosphoribosyl)acetamidine. Reaction R04463.
5. 2-(Formamido)-N1-(5'-phosphoribosyl)acetamidine <=> Aminoimidazole ribotide. ATP + 2-(Formamido)-N1-(5'-phosphoribosyl)acetamidine <=> ADP + Orthophosphate + Aminoimidazole ribotide (R04208, EC 6.3.3.1). Catalysed by phosphoribosylformylglycinamidine cyclo-ligase: purM (AAIA72_05805).
6. Aminoimidazole ribotide <=> 5-Carboxyamino-1-(5-phospho-D-ribosyl)imidazole. Reaction R07404.
7. 5-Carboxyamino-1-(5-phospho-D-ribosyl)imidazole <=> 1-(5-Phospho-D-ribosyl)-5-amino-4-imidazolecarboxylate. Reaction R07405.
8. 1-(5-Phospho-D-ribosyl)-5-amino-4-imidazolecarboxylate <=> 1-(5'-Phosphoribosyl)-5-amino-4-(N-succinocarboxamide)-imidazole. ATP + 1-(5-Phospho-D-ribosyl)-5-amino-4-imidazolecarboxylate + L-Aspartate <=> ADP + Orthophosphate + 1-(5'-Phosphoribosyl)-5-amino-4-(N-succinocarboxamide)-imidazole (R04591, EC 6.3.2.6). Catalysed by phosphoribosylaminoimidazole-succinocarboxamide synthase: purC (AAIA72_05780).
9. 1-(5'-Phosphoribosyl)-5-amino-4-(N-succinocarboxamide)-imidazole <=> 1-(5'-Phosphoribosyl)-5-amino-4-imidazolecarboxamide. 1-(5'-Phosphoribosyl)-5-amino-4-(N-succinocarboxamide)-imidazole <=> Fumarate + 1-(5'-Phosphoribosyl)-5-amino-4-imidazolecarboxamide (R04559, EC 4.3.2.2). Catalysed by adenylosuccinate lyase: purB (AAIA72_02365).
10. 1-(5'-Phosphoribosyl)-5-amino-4-imidazolecarboxamide <=> 1-(5'-Phosphoribosyl)-5-formamido-4-imidazolecarboxamide. 10-Formyltetrahydrofolate + 1-(5'-Phosphoribosyl)-5-amino-4-imidazolecarboxamide <=> Tetrahydrofolate + 1-(5'-Phosphoribosyl)-5-formamido-4-imidazolecarboxamide (R04560, EC 2.1.2.3). Catalysed by phosphoribosylaminoimidazolecarboxamide formyltransferase / IMP cyclohydrolase: purH (AAIA72_14815).
11. 1-(5'-Phosphoribosyl)-5-formamido-4-imidazolecarboxamide <=> IMP. IMP + H2O <=> 1-(5'-Phosphoribosyl)-5-formamido-4-imidazolecarboxamide (R01127, EC 3.5.4.10). Catalysed by phosphoribosylaminoimidazolecarboxamide formyltransferase / IMP cyclohydrolase: purH.

Reaction sequence 31 (genes listed for only part of it):
1. UDP-N-acetyl-alpha-D-glucosamine <=> UDP-3-O-(3-hydroxytetradecanoyl)-N-acetylglucosamine. (3R)-3-Hydroxytetradecanoyl-[acyl-carrier protein] + UDP-N-acetyl-alpha-D-glucosamine <=> Acyl-carrier protein + UDP-3-O-(3-hydroxytetradecanoyl)-N-acetylglucosamine (R04567, EC 2.3.1.129). Catalysed by UDP-N-acetylglucosamine acyltransferase: lpxA (AAIA72_05900).
2. UDP-3-O-(3-hydroxytetradecanoyl)-N-acetylglucosamine <=> UDP-3-O-(3-hydroxytetradecanoyl)-D-glucosamine. UDP-3-O-(3-hydroxytetradecanoyl)-N-acetylglucosamine + H2O <=> UDP-3-O-(3-hydroxytetradecanoyl)-D-glucosamine + Acetate (R04587, EC 3.5.1.108). Catalysed by UDP-3-O-[3-hydroxymyristoyl] N-acetylglucosamine deacetylase: lpxC (AAIA72_00205).
3. UDP-3-O-(3-hydroxytetradecanoyl)-D-glucosamine <=> UDP-2,3-bis(3-hydroxytetradecanoyl)glucosamine. UDP-3-O-(3-hydroxytetradecanoyl)-D-glucosamine + (3R)-3-Hydroxytetradecanoyl-[acyl-carrier protein] <=> UDP-2,3-bis(3-hydroxytetradecanoyl)glucosamine + Acyl-carrier protein (R04550, EC 2.3.1.191). Catalysed by UDP-3-O-[3-hydroxymyristoyl] glucosamine N-acyltransferase: lpxD (AAIA72_05910).
4. UDP-2,3-bis(3-hydroxytetradecanoyl)glucosamine <=> Lipid X. Reaction R04549.
5. UDP-2,3-bis(3-hydroxytetradecanoyl)glucosamine + Lipid X <=> Lipid A disaccharide. UDP-2,3-bis(3-hydroxytetradecanoyl)glucosamine + Lipid X <=> UDP + Lipid A disaccharide (R04606, EC 2.4.1.182). Catalysed by lipid-A-disaccharide synthase: lpxB (AAIA72_05895).
6. Lipid A disaccharide <=> 2,3,2'3'-Tetrakis(3-hydroxytetradecanoyl)-D-glucosaminyl-1,6-beta-D-glucosamine 1,4'-bisphosphate. ATP + Lipid A disaccharide <=> ADP + 2,3,2'3'-Tetrakis(3-hydroxytetradecanoyl)-D-glucosaminyl-1,6-beta-D-glucosamine 1,4'-bisphosphate (R04657, EC 2.7.1.130). Catalysed by tetraacyldisaccharide 4'-kinase: lpxK (AAIA72_04695).
7. 2,3,2'3'-Tetrakis(3-hydroxytetradecanoyl)-D-glucosaminyl-1,6-beta-D-glucosamine 1,4'-bisphosphate <=> 3-Deoxy-D-manno-octulosonyl-lipid IV(A). 2,3,2'3'-Tetrakis(3-hydroxytetradecanoyl)-D-glucosaminyl-1,6-beta-D-glucosamine 1,4'-bisphosphate + CMP-3-deoxy-D-manno-octulosonate <=> 3-Deoxy-D-manno-octulosonyl-lipid IV(A) + CMP (R04658, EC 2.4.99.12). Catalysed by 3-deoxy-D-manno-octulosonic-acid transferase: waaA (AAIA72_14890).
8. 3-Deoxy-D-manno-octulosonyl-lipid IV(A) <=> KDO2-lipid IVA. 3-Deoxy-D-manno-octulosonyl-lipid IV(A) + CMP-3-deoxy-D-manno-octulosonate <=> KDO2-lipid IVA + CMP (R05074, EC 2.4.99.13). Catalysed by 3-deoxy-D-manno-octulosonic-acid transferase: waaA.
9. KDO2-lipid IVA <=> Lauroyl-KDO2-lipid IV(A). Reaction R05146.
10. Lauroyl-KDO2-lipid IV(A) <=> KDO2-lipid A. Reaction R05075.

Reaction sequence 32 (genes listed for only part of it):
1. GTP <=> Formamidopyrimidine nucleoside triphosphate. Reaction R00428 (folE), as in step 1 of reaction sequence 28.
2. Formamidopyrimidine nucleoside triphosphate <=> 2,5-Diaminopyrimidine nucleoside triphosphate. Reaction R05046 (folE), as in step 2 of reaction sequence 28.
3. 2,5-Diaminopyrimidine nucleoside triphosphate <=> 2,5-Diamino-6-(5'-triphosphoryl-3',4'-trihydroxy-2'-oxopentyl)-amino-4-oxopyrimidine. Reaction R05048 (folE), as in step 3 of reaction sequence 28.
4. 2,5-Diamino-6-(5'-triphosphoryl-3',4'-trihydroxy-2'-oxopentyl)-amino-4-oxopyrimidine <=> 7,8-Dihydroneopterin 3'-triphosphate. Reaction R04639 (folE), as in step 4 of reaction sequence 28.
5. 7,8-Dihydroneopterin 3'-triphosphate <=> 6-Carboxy-5,6,7,8-tetrahydropterin. Reaction R09959.
6. 6-Carboxy-5,6,7,8-tetrahydropterin <=> 7-Carboxy-7-carbaguanine. 6-Carboxy-5,6,7,8-tetrahydropterin <=> 7-Carboxy-7-carbaguanine + Ammonia (R10002, EC 4.3.99.3). Catalysed by 7-carboxy-7-deazaguanine synthase: queE (AAIA72_12765).
7. 7-Carboxy-7-carbaguanine <=> 7-Cyano-7-carbaguanine. 2 ATP + Ammonia + 7-Carboxy-7-carbaguanine <=> 2 AMP + 2 Diphosphate + 7-Cyano-7-carbaguanine (R09978, EC 6.3.4.20). Catalysed by 7-cyano-7-deazaguanine synthase: queC (AAIA72_12770).
8. 7-Cyano-7-carbaguanine <=> 7-Aminomethyl-7-carbaguanine. 7-Aminomethyl-7-carbaguanine + 2 NADP+ <=> 7-Cyano-7-carbaguanine + 2 NADPH + 2 H+ (R07605, EC 1.7.1.13). Catalysed by 7-cyano-7-deazaguanine reductase: queF (AAIA72_03900).

Reaction sequence 33 (genes listed for only part of it):
1. L-Glutamyl-tRNA(Glu) <=> (S)-4-Amino-5-oxopentanoate. Reaction R04109 (hemA), as in step 2 of reaction sequence 5.
2. (S)-4-Amino-5-oxopentanoate <=> 5-Aminolevulinate. Reaction R02272.
3. 5-Aminolevulinate <=> Porphobilinogen. Reaction R00036 (hemB), as in step 4 of reaction sequence 5.
4. Porphobilinogen <=> Hydroxymethylbilane. Reaction R00084 (hemC), as in step 5 of reaction sequence 5.
5. Hydroxymethylbilane <=> Uroporphyrinogen III. Reaction R03165.
6. Uroporphyrinogen III <=> Precorrin 2. 2 S-Adenosyl-L-methionine + Uroporphyrinogen III <=> 2 S-Adenosyl-L-homocysteine + Precorrin 2 (R03194, EC 2.1.1.107). Catalysed by uroporphyrin-III C-methyltransferase / precorrin-2 dehydrogenase / sirohydrochlorin ferrochelatase: cysG (AAIA72_02680); uroporphyrin-III C-methyltransferase: cobA (AAIA72_02955); uroporphyrin-III C-methyltransferase: AAIA72_09810.
7. Precorrin 2 <=> Sirohydrochlorin. Precorrin 2 + NAD+ <=> Sirohydrochlorin + NADH + H+ (R03947, EC 1.3.1.76). Catalysed by uroporphyrin-III C-methyltransferase / precorrin-2 dehydrogenase / sirohydrochlorin ferrochelatase: cysG.
8. Sirohydrochlorin <=> Siroheme. Siroheme + 2 H+ <=> Fe2+ + Sirohydrochlorin (R02864, EC 4.99.1.4). Catalysed by uroporphyrin-III C-methyltransferase / precorrin-2 dehydrogenase / sirohydrochlorin ferrochelatase: cysG.

Reaction sequence 34 (genes listed for only part of it):
1. L-Glutamate <=> N-Acetyl-L-glutamate. Reaction R00259 (argA), as in step 1 of reaction sequence 11.
2. N-Acetyl-L-glutamate <=> N-Acetyl-L-glutamate 5-phosphate. Reaction R02649 (argB), as in step 2 of reaction sequence 11.
3. N-Acetyl-L-glutamate 5-phosphate <=> N-Acetyl-L-glutamate 5-semialdehyde. Reaction R03443 (argC), as in step 3 of reaction sequence 11.
4. N-Acetyl-L-glutamate 5-semialdehyde <=> N-Acetylornithine. Reaction R02283 (AAIA72_07740), as in step 4 of reaction sequence 11.
5. N-Acetylornithine + Carbamoyl phosphate <=> N-Acetyl-L-citrulline. Reaction R07245.
6. N-Acetyl-L-citrulline <=> L-Citrulline. N-Acetyl-L-citrulline + H2O <=> Acetate + L-Citrulline (R09107, EC 3.5.1.16). Catalysed by acetylornithine deacetylase: argE.
7. L-Citrulline + L-Aspartate <=> N-(L-Arginino)succinate. Reaction R01954.
8. N-(L-Arginino)succinate <=> L-Arginine + Fumarate. N-(L-Arginino)succinate <=> Fumarate + L-Arginine (R01086, EC 4.3.2.1). Catalysed by argininosuccinate lyase: argH (AAIA72_09835).

Reaction sequence 35 (genes listed for only part of it):
1. D-Fructose 6-phosphate <=> D-Glucosamine 6-phosphate. L-Glutamine + D-Fructose 6-phosphate <=> L-Glutamate + D-Glucosamine 6-phosphate (R00768, EC 2.6.1.16). Catalysed by glutamine---fructose-6-phosphate transaminase (isomerizing): glmS (AAIA72_11685).
2. D-Glucosamine 6-phosphate <=> alpha-D-Glucosamine 1-phosphate. Reaction R02060.
3. alpha-D-Glucosamine 1-phosphate <=> N-Acetyl-alpha-D-glucosamine 1-phosphate. Acetyl-CoA + alpha-D-Glucosamine 1-phosphate <=> CoA + N-Acetyl-alpha-D-glucosamine 1-phosphate (R05332, EC 2.3.1.157). Catalysed by bifunctional UDP-N-acetylglucosamine pyrophosphorylase / glucosamine-1-phosphate N-acetyltransferase: glmU (AAIA72_11690).
4. N-Acetyl-alpha-D-glucosamine 1-phosphate <=> UDP-N-acetyl-alpha-D-glucosamine. UTP + N-Acetyl-alpha-D-glucosamine 1-phosphate <=> Diphosphate + UDP-N-acetyl-alpha-D-glucosamine (R00416, EC 2.7.7.23). Catalysed by bifunctional UDP-N-acetylglucosamine pyrophosphorylase / glucosamine-1-phosphate N-acetyltransferase: glmU.
5. UDP-N-acetyl-alpha-D-glucosamine <=> UDP-N-acetyl-3-(1-carboxyvinyl)-D-glucosamine. Phosphoenolpyruvate + UDP-N-acetyl-alpha-D-glucosamine <=> UDP-N-acetyl-3-(1-carboxyvinyl)-D-glucosamine + Orthophosphate (R00660, EC 2.5.1.7). Catalysed by UDP-N-acetylglucosamine 1-carboxyvinyltransferase: murA (AAIA72_06265).
6. UDP-N-acetyl-3-(1-carboxyvinyl)-D-glucosamine <=> UDP-N-acetylmuramate. UDP-N-acetylmuramate + NAD+ <=> UDP-N-acetyl-3-(1-carboxyvinyl)-D-glucosamine + NADH + H+ (R03191, EC 1.3.1.98). Catalysed by UDP-N-acetylmuramate dehydrogenase: murB (AAIA72_04675). Alternatively: UDP-N-acetylmuramate + NADP+ <=> UDP-N-acetyl-3-(1-carboxyvinyl)-D-glucosamine + NADPH + H+ (R03192, EC 1.3.1.98). Catalysed by UDP-N-acetylmuramate dehydrogenase: murB.

Reaction sequence 36 (genes listed for only part of it):
1. D-Glyceraldehyde 3-phosphate + Pyruvate <=> 1-Deoxy-D-xylulose 5-phosphate. Pyruvate + D-Glyceraldehyde 3-phosphate <=> 1-Deoxy-D-xylulose 5-phosphate + CO2 (R05636, EC 2.2.1.7). Catalysed by 1-deoxy-D-xylulose-5-phosphate synthase: dxs (AAIA72_00255).
2. 1-Deoxy-D-xylulose 5-phosphate <=> 2-C-Methyl-D-erythritol 4-phosphate. Reaction R05688.
3. 2-C-Methyl-D-erythritol 4-phosphate <=> 4-(Cytidine 5'-diphospho)-2-C-methyl-D-erythritol. Reaction R05633.
4. 4-(Cytidine 5'-diphospho)-2-C-methyl-D-erythritol <=> 2-Phospho-4-(cytidine 5'-diphospho)-2-C-methyl-D-erythritol. 4-(Cytidine 5'-diphospho)-2-C-methyl-D-erythritol + ATP <=> 2-Phospho-4-(cytidine 5'-diphospho)-2-C-methyl-D-erythritol + ADP (R05634, EC 2.7.1.148). Catalysed by 4-diphosphocytidyl-2-C-methyl-D-erythritol kinase: ispE (AAIA72_00425).
5. 2-Phospho-4-(cytidine 5'-diphospho)-2-C-methyl-D-erythritol <=> 2-C-Methyl-D-erythritol 2,4-cyclodiphosphate. 2-Phospho-4-(cytidine 5'-diphospho)-2-C-methyl-D-erythritol <=> 2-C-Methyl-D-erythritol 2,4-cyclodiphosphate + CMP (R05637, EC 4.6.1.12). Catalysed by 2-C-methyl-D-erythritol 2,4-cyclodiphosphate synthase: ispF (AAIA72_04575).
6. 2-C-Methyl-D-erythritol 2,4-cyclodiphosphate <=> 1-Hydroxy-2-methyl-2-butenyl 4-diphosphate. 2-C-Methyl-D-erythritol 2,4-cyclodiphosphate + 2 Reduced ferredoxin <=> 1-Hydroxy-2-methyl-2-butenyl 4-diphosphate + H2O + 2 Oxidized ferredoxin (R08689, EC 1.17.7.1). Catalysed by (E)-4-hydroxy-3-methylbut-2-enyl-diphosphate synthase: ispG (AAIA72_05640). Alternatively: 1-Hydroxy-2-methyl-2-butenyl 4-diphosphate + H2O + Oxidized flavodoxin <=> 2-C-Methyl-D-erythritol 2,4-cyclodiphosphate + Reduced flavodoxin (R10859, EC 1.17.7.3). Catalysed by (E)-4-hydroxy-3-methylbut-2-enyl-diphosphate synthase: ispG.
7. 1-Hydroxy-2-methyl-2-butenyl 4-diphosphate <=> Isopentenyl diphosphate. Reaction R05884.
8. Isopentenyl diphosphate <=> Dimethylallyl diphosphate. Reaction R01123.

Reaction sequence 37 (genes listed for only part of it):
1. ADP <=> dADP. Reaction R02017.
2. dADP <=> dATP. ATP + dADP <=> ADP + dATP (R01137, EC 2.7.4.6). Catalysed by nucleoside-diphosphate kinase: ndk.
3. New starting compound: GDP <=> dGDP. Reaction R02019.
4. dGDP <=> dGTP. ATP + dGDP <=> ADP + dGTP (R01857, EC 2.7.4.6). Catalysed by nucleoside-diphosphate kinase: ndk.
5. New starting compound: CDP <=> dCDP. Reaction R02024.
6. dCDP <=> dCTP. ATP + dCDP <=> ADP + dCTP (R02326, EC 2.7.4.6). Catalysed by nucleoside-diphosphate kinase: ndk.
7. New starting compound: UDP <=> dUDP. Reaction R02018.
8. dUDP <=> dUTP. Reaction R02331 (ndk), as in step 2 of reaction sequence 17.

Reaction sequence 38 (genes listed for only part of it):
1. L-Aspartate <=> Iminoaspartate. L-Aspartate + Oxygen <=> Iminoaspartate + Hydrogen peroxide (R00481, EC 1.4.3.16). Catalysed by L-aspartate oxidase: nadB (AAIA72_07605).
2. Iminoaspartate <=> Quinolinate. Quinolinate + 2 H2O + Orthophosphate <=> Iminoaspartate + Glycerone phosphate (R04292, EC 2.5.1.72). Catalysed by quinolinate synthase: nadA (AAIA72_00985).
3. Quinolinate <=> Nicotinate D-ribonucleotide. Nicotinate D-ribonucleotide + Diphosphate + CO2 <=> Quinolinate + 5-Phospho-alpha-D-ribose 1-diphosphate (R03348, EC 2.4.2.19). Catalysed by nicotinate-nucleotide pyrophosphorylase (carboxylating): nadC (AAIA72_04395).
4. Nicotinate D-ribonucleotide <=> Deamino-NAD+. ATP + Nicotinate D-ribonucleotide <=> Diphosphate + Deamino-NAD+ (R03005, EC 2.7.7.18). Catalysed by nicotinate-nucleotide adenylyltransferase: nadD (AAIA72_16525).
5. Deamino-NAD+ <=> NAD+. Reaction R00189 or R00257.

Reaction sequence 39:
1. Glycine + Lipoylprotein <=> [Protein]-S8-aminomethyldihydrolipoyllysine + CO2 (R03425, EC 1.4.4.2). Catalysed by glycine cleavage system P protein (glycine dehydrogenase) subunit 1: gcvPA (AAIA72_15040).
2. [Protein]-S8-aminomethyldihydrolipoyllysine + Tetrahydrofolate <=> Dihydrolipoylprotein + 5,10-Methylenetetrahydrofolate + Ammonia (R04125, EC 2.1.2.10). Catalysed by glycine cleavage system T protein (aminomethyltransferase): gcvT (AAIA72_15030).
3. Dihydrolipoylprotein <=> Lipoylprotein. Dihydrolipoylprotein + NAD+ <=> Lipoylprotein + NADH + H+ (R03815, EC 1.8.1.4). Catalysed by dihydrolipoyl dehydrogenase: lpdA.
4. From the substrate of step 2: Glycine + Tetrahydrofolate <=> Ammonia + 5,10-Methylenetetrahydrofolate. Glycine + Tetrahydrofolate + NAD+ <=> 5,10-Methylenetetrahydrofolate + Ammonia + CO2 + NADH + H+ (R01221, EC 1.4.1.27). Catalysed by glycine cleavage system P protein (glycine dehydrogenase) subunit 1: gcvPA; dihydrolipoyl dehydrogenase: lpdA; glycine cleavage system T protein (aminomethyltransferase): gcvT; glycine cleavage system H protein: gcvH (AAIA72_15035).

Reaction sequence 40 (genes listed for only part of it):
1. GTP <=> (8S)-3',8-Cyclo-7,8-dihydroguanosine 5'-triphosphate. GTP + S-Adenosyl-L-methionine + Reduced acceptor <=> (8S)-3',8-Cyclo-7,8-dihydroguanosine 5'-triphosphate + 5'-Deoxyadenosine + L-Methionine + Acceptor (R09394, EC 4.1.99.22). Catalysed by GTP 3',8-cyclase: moaA (AAIA72_00245).
2. (8S)-3',8-Cyclo-7,8-dihydroguanosine 5'-triphosphate <=> Precursor Z. (8S)-3',8-Cyclo-7,8-dihydroguanosine 5'-triphosphate + H2O <=> Precursor Z + Diphosphate (R11372, EC 4.6.1.17). Catalysed by cyclic pyranopterin monophosphate synthase: moaC (AAIA72_00235).
3. Precursor Z <=> Molybdopterin. Precursor Z + 2 Thiocarboxy-[sulfur-carrier protein] <=> Molybdopterin + 2 Sulfur-carrier protein (R09395, EC 2.8.1.12). Catalysed by molybdopterin synthase catalytic subunit: moaE (AAIA72_05830).
4. Molybdopterin <=> Adenylated molybdopterin. ATP + Molybdopterin <=> Diphosphate + Adenylated molybdopterin (R09726, EC 2.7.7.75). Catalysed by molybdopterin adenylyltransferase: moaB (AAIA72_05760).
5. Adenylated molybdopterin <=> Molybdoenzyme molybdenum cofactor. Reaction R09735.

Reaction sequence 41 (genes listed for only part of it):
1. Ammonia <=> L-Glutamine. ATP + L-Glutamate + Ammonia <=> ADP + Orthophosphate + L-Glutamine (R00253, EC 6.3.1.2). Catalysed by glutamine synthetase: glnA (AAIA72_15300).
2. L-Glutamine <=> Carbamoyl phosphate. 2 ATP + L-Glutamine + HCO3- + H2O <=> 2 ADP + Orthophosphate + L-Glutamate + Carbamoyl phosphate (R00575, EC 6.3.5.5). Catalysed by carbamoyl-phosphate synthase large subunit: carB (AAIA72_15965); carbamoyl-phosphate synthase small subunit: carA (AAIA72_15960).
3. Carbamoyl phosphate <=> L-Citrulline. Carbamoyl phosphate + L-Ornithine <=> Orthophosphate + L-Citrulline (R01398, EC 2.1.3.3). Catalysed by ornithine carbamoyltransferase: argF (AAIA72_07745).
4. L-Citrulline <=> N-(L-Arginino)succinate. Reaction R01954.
5. N-(L-Arginino)succinate <=> L-Arginine. Reaction R01086 (argH), as in step 8 of reaction sequence 34.

Name of this pathway: Metabolic pathways - Thermohahella caldifontis
KEGG pathway tcd01100
